Pathway: Nucleotide metabolism - Erwinia persicina
KEGG pathway epe01232
Organism: Erwinia persicina (Prokaryotes > Bacteria > Enterobacteria > Erwinia)
The steps and any description are KEGG's general ones. This genome's genes are matched to them by orthology.
Class: Pathway map

## Deoxyribonucleotide biosynthesis, ADP/GDP/CDP/UDP => dATP/dGTP/dCTP/dUTP (module M00053, complete in this genome)
Step 1: ADP => dADP. dADP + Thioredoxin disulfide + H2O <=> Thioredoxin + ADP (R02017, EC 1.17.4.1). Catalysed by ribonucleoside-diphosphate reductase alpha chain: CI789_01105, CI789_03425; ribonucleoside-diphosphate reductase beta chain: nrdF (CI789_01100), CI789_03420.
Step 2: dADP <=> dATP. ATP + dADP <=> ADP + dATP (R01137, EC 2.7.4.6). Catalysed by nucleoside-diphosphate kinase: CI789_01475.
Step 3: New starting compound: GDP => dGDP. dGDP + Thioredoxin disulfide + H2O <=> GDP + Thioredoxin (R02019, EC 1.17.4.1). Catalysed by ribonucleoside-diphosphate reductase alpha chain: CI789_01105, CI789_03425; ribonucleoside-diphosphate reductase beta chain: nrdF, CI789_03420.
Step 4: dGDP <=> dGTP. ATP + dGDP <=> ADP + dGTP (R01857, EC 2.7.4.6). Catalysed by nucleoside-diphosphate kinase: CI789_01475.
Step 5: New starting compound: CDP => dCDP. dCDP + Thioredoxin disulfide + H2O <=> Thioredoxin + CDP (R02024, EC 1.17.4.1). Catalysed by ribonucleoside-diphosphate reductase alpha chain: CI789_01105, CI789_03425; ribonucleoside-diphosphate reductase beta chain: nrdF, CI789_03420.
Step 6: dCDP <=> dCTP. ATP + dCDP <=> ADP + dCTP (R02326, EC 2.7.4.6). Catalysed by nucleoside-diphosphate kinase: CI789_01475.
Step 7: New starting compound: UDP <=> dUDP. dUDP + Thioredoxin disulfide + H2O <=> Thioredoxin + UDP (R02018, EC 1.17.4.1). Catalysed by ribonucleoside-diphosphate reductase alpha chain: CI789_01105, CI789_03425; ribonucleoside-diphosphate reductase beta chain: nrdF, CI789_03420.
Step 8: dUDP <=> dUTP. ATP + dUDP <=> ADP + dUTP (R02331, EC 2.7.4.6). Catalysed by nucleoside-diphosphate kinase: CI789_01475.

## Pyrimidine deoxyribonucleotide biosynthesis, UDP => dTTP (module M00938, complete in this genome)
Step 1: UDP <=> dUDP. Reaction R02018 (CI789_01105, CI789_03425, nrdF, CI789_03420), as in step 7 of module M00053.
Step 2: dUDP <=> dUTP. Reaction R02331 (CI789_01475), as in step 8 of module M00053.
Step 3: dUTP => dUMP. dUTP + H2O <=> dUMP + Diphosphate (R02100, EC 3.6.1.23). Catalysed by dUTP diphosphatase: CI789_18305.
Step 4: dUMP => dTMP. dUMP + 5,10-Methylenetetrahydrofolate <=> Dihydrofolate + dTMP (R02101, EC 2.1.1.45). Catalysed by thymidylate synthase: CI789_00380, CI789_05355.
Step 5: dTMP => dTDP. ATP + dTMP <=> ADP + dTDP (R02094, EC 2.7.4.9). Catalysed by dTMP kinase: CI789_10305.
Step 6: dTDP <=> dTTP. ATP + dTDP <=> ADP + dTTP (R02093, EC 2.7.4.6). Catalysed by nucleoside-diphosphate kinase: CI789_01475.

## Guanine ribonucleotide biosynthesis, IMP => GDP,GTP (module M00050, complete in this genome)
Step 1: IMP => Xanthosine 5'-phosphate. IMP + NAD+ + H2O <=> Xanthosine 5'-phosphate + NADH + H+ (R01130, EC 1.1.1.205). Catalysed by IMP dehydrogenase: CI789_01540.
Step 2: Xanthosine 5'-phosphate => GMP. ATP + Xanthosine 5'-phosphate + Ammonia <=> AMP + Diphosphate + GMP (R01230, EC 6.3.5.2). Catalysed by GMP synthase (glutamine-hydrolysing): CI789_01545, CI789_06295, CI789_13475. Alternatively: ATP + Xanthosine 5'-phosphate + L-Glutamine + H2O <=> AMP + Diphosphate + GMP + L-Glutamate (R01231, EC 6.3.5.2). Catalysed by GMP synthase (glutamine-hydrolysing): CI789_01545, CI789_06295, CI789_13475.
Step 3: GMP <=> GDP. ATP + GMP <=> ADP + GDP (R00332, EC 2.7.4.8). Catalysed by guanylate kinase: CI789_18415.
Step 4: GDP <=> GTP. ATP + GDP <=> ADP + GTP (R00330, EC 2.7.4.6). Catalysed by nucleoside-diphosphate kinase: CI789_01475.

## Pyrimidine ribonucleotide biosynthesis, UMP => UDP/UTP,CDP/CTP (module M00052, complete in this genome)
Step 1: UMP <=> UDP. ATP + UMP <=> ADP + UDP (R00158, EC 2.7.4.22). Catalysed by uridylate kinase: CI789_14450.
Step 2: UDP <=> UTP. ATP + UDP <=> ADP + UTP (R00156, EC 2.7.4.6). Catalysed by nucleoside-diphosphate kinase: CI789_01475.
Step 3: UTP => CTP. ATP + UTP + Ammonia <=> ADP + Orthophosphate + CTP (R00571, EC 6.3.4.2). Catalysed by CTP synthase: pyrG (CI789_00540). Alternatively: ATP + UTP + L-Glutamine + H2O <=> ADP + Orthophosphate + CTP + L-Glutamate (R00573, EC 6.3.4.2). Catalysed by CTP synthase: pyrG.
Step 4: CTP <=> CDP. ATP + CDP <=> ADP + CTP (R00570, EC 2.7.4.6). Catalysed by nucleoside-diphosphate kinase: CI789_01475.

## Adenine ribonucleotide biosynthesis, IMP => ADP,ATP (module M00049, complete in this genome)
Step 1: IMP => N6-(1,2-Dicarboxyethyl)-AMP. GTP + IMP + L-Aspartate <=> GDP + Orthophosphate + N6-(1,2-Dicarboxyethyl)-AMP (R01135, EC 6.3.4.4). Catalysed by adenylosuccinate synthase: CI789_16110.
Step 2: N6-(1,2-Dicarboxyethyl)-AMP => AMP. N6-(1,2-Dicarboxyethyl)-AMP <=> Fumarate + AMP (R01083, EC 4.3.2.2). Catalysed by adenylosuccinate lyase: CI789_10020.
Step 3: AMP <=> ADP. ATP + AMP <=> 2 ADP (R00127, EC 2.7.4.3). Catalysed by adenylate kinase: CI789_13250.
Step 4: ADP <=> ATP. ATP + NDP <=> ADP + Nucleoside triphosphate (R00331, EC 2.7.4.6). Catalysed by nucleoside-diphosphate kinase: CI789_01475.

## Adenine ribonucleotide degradation, AMP => Urate (module M00958, partly present)
Step 1: AMP => IMP. Reaction R00181. No gene is listed for this step.
Step 2: IMP => Inosine. IMP + H2O <=> Inosine + Orthophosphate (R01126, EC 3.1.3.5). Catalysed by 5'-nucleotidase: CI789_12505; 5'/3'-nucleotidase: CI789_00710; 5'-nucleotidase / UDP-sugar diphosphatase: ushA (CI789_13225).
Step 3: From the substrate of step 1: AMP => Adenosine. AMP + H2O <=> Adenosine + Orthophosphate (R00183, EC 3.1.3.5). Catalysed by 5'-nucleotidase: CI789_12505; 5'/3'-nucleotidase: CI789_00710; 5'-nucleotidase / UDP-sugar diphosphatase: ushA.
Step 4: Adenosine => Inosine. Adenosine + H2O <=> Inosine + Ammonia (R01560, EC 3.5.4.4). Catalysed by adenosine deaminase: CI789_08665; purine-nucleoside/S-methyl-5'-thioadenosine phosphorylase / adenosine deaminase: CI789_00995, CI789_15755.
Step 5: Inosine <=> Hypoxanthine. Inosine + Orthophosphate <=> Hypoxanthine + alpha-D-Ribose 1-phosphate (R01863, EC 2.4.2.1). Catalysed by purine-nucleoside phosphorylase: deoD (CI789_15365); purine-nucleoside/S-methyl-5'-thioadenosine phosphorylase / adenosine deaminase: CI789_00995, CI789_15755; purine/pyrimidine-nucleoside phosphorylase: CI789_13800.
Step 6: Hypoxanthine => Xanthine. Hypoxanthine + NAD+ + H2O <=> Xanthine + NADH + H+ (R01768, EC 1.17.1.4). Catalysed by xanthine dehydrogenase small subunit: xdhA (CI789_07610).
Step 7: Xanthine => Urate. Xanthine + NAD+ + H2O <=> Urate + NADH + H+ (R02103, EC 1.17.1.4). Catalysed by xanthine dehydrogenase small subunit: xdhA.

## Guanine ribonucleotide degradation, GMP => Urate (module M00959, partly present)
Step 1: GMP => Guanosine. GMP + H2O <=> Guanosine + Orthophosphate (R01227, EC 3.1.3.5). Catalysed by 5'-nucleotidase: CI789_12505; 5'/3'-nucleotidase: CI789_00710; 5'-nucleotidase / UDP-sugar diphosphatase: ushA.
Step 2: Guanosine <=> Guanine. Guanosine + Orthophosphate <=> Guanine + alpha-D-Ribose 1-phosphate (R02147, EC 2.4.2.1). Catalysed by purine-nucleoside phosphorylase: deoD; purine-nucleoside/S-methyl-5'-thioadenosine phosphorylase / adenosine deaminase: CI789_00995, CI789_15755; purine/pyrimidine-nucleoside phosphorylase: CI789_13800.
Step 3: Guanine => Xanthine. Guanine + H2O <=> Xanthine + Ammonia (R01676, EC 3.5.4.3). Catalysed by guanine deaminase: guaD (CI789_07605).
Step 4: Xanthine => Urate. Reaction R02103 (xdhA), as in step 7 of module M00958.

## Further reactions
* AMP => Adenine. AMP + H2O <=> Adenine + D-Ribose 5-phosphate (R00182, EC 3.2.2.4). Catalysed by AMP nucleosidase: CI789_04505; pyrimidine/purine-5'-nucleotide nucleosidase: CI789_00495.
* Adenine <=> AMP. AMP + Diphosphate <=> Adenine + 5-Phospho-alpha-D-ribose 1-diphosphate (R00190, EC 2.4.2.7). Catalysed by adenine phosphoribosyltransferase: CI789_13320.
* Hypoxanthine => IMP. IMP + Diphosphate <=> Hypoxanthine + 5-Phospho-alpha-D-ribose 1-diphosphate (R01132, EC 2.4.2.8). Catalysed by hypoxanthine phosphoribosyltransferase: CI789_14615.
* GMP => IMP. IMP + Ammonia + NADP+ <=> GMP + NADPH + H+ (R01134, EC 1.7.1.7). Catalysed by GMP reductase: CI789_14815.
* dGTP => Deoxyguanosine. dGTP + H2O <=> Deoxyguanosine + Triphosphate (R01856, EC 3.1.5.1). Catalysed by dGTPase: CI789_14490.
* dGMP => Deoxyguanosine. dGMP + H2O <=> Deoxyguanosine + Orthophosphate (R01968, EC 3.1.3.5, 3.1.3.89). Catalysed by 5'-nucleotidase: CI789_12505; 5'/3'-nucleotidase: CI789_00710; 5'-deoxynucleotidase: CI789_03280; 5'-nucleotidase / UDP-sugar diphosphatase: ushA.
* Deoxyguanosine <=> Guanine. Deoxyguanosine + Orthophosphate <=> Guanine + 2-Deoxy-D-ribose 1-phosphate (R01969, EC 2.4.2.1). Catalysed by purine-nucleoside phosphorylase: deoD.
* Guanine => GMP. GMP + Diphosphate <=> Guanine + 5-Phospho-alpha-D-ribose 1-diphosphate (R01229, EC 2.4.2.22, 2.4.2.8). Catalysed by hypoxanthine phosphoribosyltransferase: CI789_14615; xanthine phosphoribosyltransferase: CI789_14050.
* dGMP <=> dGDP. ATP + dGMP <=> ADP + dGDP (R02090, EC 2.7.4.8). Catalysed by guanylate kinase: CI789_18415.
* CMP => Cytosine. CMP + H2O <=> Cytosine + D-Ribose 5-phosphate (R00510, EC 3.2.2.10). Catalysed by pyrimidine/purine-5'-nucleotide nucleosidase: CI789_00495.
* Cytosine => Uracil. Cytosine + H2O <=> Uracil + Ammonia (R00974, EC 3.5.4.1). Catalysed by cytosine/creatinine deaminase: CI789_20295.
* Uracil => UMP. UMP + Diphosphate <=> Uracil + 5-Phospho-alpha-D-ribose 1-diphosphate (R00966, EC 2.4.2.9). Catalysed by uracil phosphoribosyltransferase: CI789_01665.
* UMP => Uridine. UMP + H2O <=> Uridine + Orthophosphate (R00963, EC 3.1.3.5, 3.1.3.-). Catalysed by 5'-nucleotidase: CI789_12505; 5'/3'-nucleotidase: CI789_00710; pyrimidine 5'-nucleotidase: CI789_15420; 5'-nucleotidase / UDP-sugar diphosphatase: ushA.
* Uridine => UMP. ATP + Uridine <=> ADP + UMP (R00964, EC 2.7.1.48). Catalysed by uridine kinase: CI789_03975.
* UMP => Uracil. UMP + H2O <=> Uracil + D-Ribose 5-phosphate (R12955, EC 3.2.2.10). Catalysed by pyrimidine/purine-5'-nucleotide nucleosidase: CI789_00495.
* Uridine => UMP. GTP + Uridine <=> GDP + UMP (R00968, EC 2.7.1.48). Catalysed by uridine kinase: CI789_03975.
* Uridine <=> Uracil. Uridine + Orthophosphate <=> Uracil + alpha-D-Ribose 1-phosphate (R01876, EC 2.4.2.2, 2.4.2.3). Catalysed by uridine phosphorylase: CI789_17530; purine/pyrimidine-nucleoside phosphorylase: CI789_13800.
* CMP => Cytidine. CMP + H2O <=> Cytidine + Orthophosphate (R00511, EC 3.1.3.5, 3.1.3.-). Catalysed by 5'-nucleotidase: CI789_12505; 5'/3'-nucleotidase: CI789_00710; pyrimidine 5'-nucleotidase: CI789_15420; 5'-nucleotidase / UDP-sugar diphosphatase: ushA.
* Cytidine => CMP. ATP + Cytidine <=> ADP + CMP (R00513, EC 2.7.1.48). Catalysed by uridine kinase: CI789_03975.
* Cytidine => CMP. GTP + Cytidine <=> GDP + CMP (R00517, EC 2.7.1.48). Catalysed by uridine kinase: CI789_03975.
* Cytidine => Uridine. Cytidine + H2O <=> Uridine + Ammonia (R01878, EC 3.5.4.5). Catalysed by cytidine deaminase: CI789_03780.
* Cytidine <=> Cytosine. Cytidine + Orthophosphate <=> Cytosine + alpha-D-Ribose 1-phosphate (R02296, EC 2.4.2.2). Catalysed by purine/pyrimidine-nucleoside phosphorylase: CI789_13800.
* dUMP => dUDP. ATP + dUMP <=> ADP + dUDP (R02098, EC 2.7.4.9). Catalysed by dTMP kinase: CI789_10305.
* dUMP => Deoxyuridine. dUMP + H2O <=> Deoxyuridine + Orthophosphate (R02102, EC 3.1.3.5, 3.1.3.89, 3.1.3.-). Catalysed by 5'-nucleotidase: CI789_12505; 5'/3'-nucleotidase: CI789_00710; 5'-deoxynucleotidase: CI789_03280; pyrimidine 5'-nucleotidase: CI789_15420; 5'-nucleotidase / UDP-sugar diphosphatase: ushA.
* Deoxyuridine => dUMP. ATP + Deoxyuridine <=> ADP + dUMP (R02099, EC 2.7.1.21). Catalysed by thymidine kinase: CI789_07170.
* dCMP => Deoxycytidine. dCMP + H2O <=> Deoxycytidine + Orthophosphate (R01664, EC 3.1.3.5, 3.1.3.89, 3.1.3.-). Catalysed by 5'-nucleotidase: CI789_12505; 5'/3'-nucleotidase: CI789_00710; 5'-deoxynucleotidase: CI789_03280; pyrimidine 5'-nucleotidase: CI789_15420; 5'-nucleotidase / UDP-sugar diphosphatase: ushA.
* Deoxycytidine => Deoxyuridine. Deoxycytidine + H2O <=> Deoxyuridine + Ammonia (R02485, EC 3.5.4.5). Catalysed by cytidine deaminase: CI789_03780.
* dCTP => dUTP. dCTP + H2O <=> dUTP + Ammonia (R02325, EC 3.5.4.13). Catalysed by dCTP deaminase: CI789_03980.
* dTMP => Thymidine. dTMP + H2O <=> Thymidine + Orthophosphate (R01569, EC 3.1.3.5, 3.1.3.89, 3.1.3.-). Catalysed by 5'-nucleotidase: CI789_12505; 5'/3'-nucleotidase: CI789_00710; 5'-deoxynucleotidase: CI789_03280; pyrimidine 5'-nucleotidase: CI789_15420; 5'-nucleotidase / UDP-sugar diphosphatase: ushA.
* Thymidine => dTMP. ATP + Thymidine <=> ADP + dTMP (R01567, EC 2.7.1.21). Catalysed by thymidine kinase: CI789_07170.
* dTMP => Thymine. dTMP + H2O <=> Thymine + 2-Deoxy-D-ribose 1-phosphate (R12956, EC 3.2.2.10). Catalysed by pyrimidine/purine-5'-nucleotide nucleosidase: CI789_00495.
* Thymidine <=> Thymine. Thymidine + Orthophosphate <=> Thymine + 2-Deoxy-D-ribose 1-phosphate (R01570, EC 2.4.2.2, 2.4.2.4). Catalysed by thymidine phosphorylase: deoA (CI789_15375); purine/pyrimidine-nucleoside phosphorylase: CI789_13800.
* dTTP => dTMP. dTTP + H2O <=> dTMP + Diphosphate (R11323, EC 3.6.1.9, 3.6.1.-). Catalysed by nucleoside triphosphate diphosphatase: CI789_00535; nucleoside triphosphate pyrophosphatase: CI789_20825.
* Inosine <=> IMP. ATP + Inosine <=> ADP + IMP (R01131, EC 2.7.1.73). Catalysed by inosine kinase: CI789_13240.
* Adenosine <=> Adenine. Adenosine + Orthophosphate <=> Adenine + alpha-D-Ribose 1-phosphate (R01561, EC 2.4.2.1). Catalysed by purine-nucleoside phosphorylase: deoD; purine-nucleoside/S-methyl-5'-thioadenosine phosphorylase / adenosine deaminase: CI789_00995, CI789_15755; purine/pyrimidine-nucleoside phosphorylase: CI789_13800.
* Xanthine => Xanthosine 5'-phosphate. Xanthosine 5'-phosphate + Diphosphate <=> Xanthine + 5-Phospho-alpha-D-ribose 1-diphosphate (R02142, EC 2.4.2.22, 2.4.2.8). Catalysed by hypoxanthine phosphoribosyltransferase: CI789_14615; xanthine phosphoribosyltransferase: CI789_14050.
* Xanthosine 5'-phosphate => Xanthosine. Xanthosine 5'-phosphate + H2O <=> Xanthosine + Orthophosphate (R02719, EC 3.1.3.5). Catalysed by 5'-nucleotidase: CI789_12505; 5'/3'-nucleotidase: CI789_00710; 5'-nucleotidase / UDP-sugar diphosphatase: ushA.
* Xanthosine <=> Xanthine. Xanthosine + Orthophosphate <=> Xanthine + alpha-D-Ribose 1-phosphate (R02297, EC 2.4.2.1). Catalysed by purine-nucleoside phosphorylase: deoD; purine/pyrimidine-nucleoside phosphorylase: CI789_13800.
* ATP => AMP. ATP + H2O <=> AMP + Diphosphate (R00087, EC 3.6.1.9). Catalysed by nucleoside triphosphate diphosphatase: CI789_00535.
* ATP => dATP. ATP + Formate <=> dATP + CO2 + H2O (R11634, EC 1.1.98.6). Catalysed by ribonucleoside-triphosphate reductase (formate): CI789_21265.
* GTP => GMP. GTP + H2O <=> GMP + Diphosphate (R00426, EC 3.6.1.9). Catalysed by nucleoside triphosphate diphosphatase: CI789_00535.
* GTP => dGTP. GTP + Formate <=> dGTP + CO2 + H2O (R11633, EC 1.1.98.6). Catalysed by ribonucleoside-triphosphate reductase (formate): CI789_21265.
* UTP => UMP. UTP + H2O <=> UMP + Diphosphate (R00662, EC 3.6.1.9, 3.6.1.-). Catalysed by nucleoside triphosphate diphosphatase: CI789_00535; nucleoside triphosphate pyrophosphatase: CI789_20825; UTP pyrophosphatase: CI789_15765.
* UTP => dUTP. UTP + Formate <=> dUTP + CO2 + H2O (R11635, EC 1.1.98.6). Catalysed by ribonucleoside-triphosphate reductase (formate): CI789_21265.
* CTP => CMP. CTP + H2O <=> CMP + Diphosphate (R00515, EC 3.6.1.9, 3.6.1.-). Catalysed by nucleoside triphosphate diphosphatase: CI789_00535; nucleoside triphosphate pyrophosphatase: CI789_20825.
* CTP => dCTP. CTP + Formate <=> dCTP + CO2 + H2O (R11636, EC 1.1.98.6). Catalysed by ribonucleoside-triphosphate reductase (formate): CI789_21265.
* Guanosine <=> GMP. ATP + Guanosine <=> ADP + GMP (R01228, EC 2.7.1.73). Catalysed by inosine kinase: CI789_13240.
* XTP => Xanthosine 5'-phosphate. XTP + H2O <=> Xanthosine 5'-phosphate + Diphosphate (R02720, EC 3.6.1.66). Catalysed by XTP/dITP diphosphohydrolase: rdgB (CI789_22515).
* dIDP <=> dITP. ATP + dIDP <=> ADP + dITP (R03530, EC 2.7.4.6). Catalysed by nucleoside-diphosphate kinase: CI789_01475.
* dITP => 2'-Deoxyinosine 5'-phosphate. dITP + H2O <=> 2'-Deoxyinosine 5'-phosphate + Diphosphate (R03531, EC 3.6.1.66). Catalysed by XTP/dITP diphosphohydrolase: rdgB.
* 2'-Deoxyinosine 5'-phosphate => Deoxyinosine. 2'-Deoxyinosine 5'-phosphate + H2O <=> Deoxyinosine + Orthophosphate (R12958, EC 3.1.3.5, 3.1.3.89). Catalysed by 5'-nucleotidase: CI789_12505; 5'/3'-nucleotidase: CI789_00710; 5'-deoxynucleotidase: CI789_03280; 5'-nucleotidase / UDP-sugar diphosphatase: ushA.
* Deoxyinosine <=> Hypoxanthine. Deoxyinosine + Orthophosphate <=> Hypoxanthine + 2-Deoxy-D-ribose 1-phosphate (R02748, EC 2.4.2.1). Catalysed by purine-nucleoside phosphorylase: deoD.
* XTP => XDP. XTP + H2O <=> XDP + Orthophosphate (R12589, EC 3.6.1.73). Catalysed by inosine/xanthosine triphosphatase: CI789_05350, CI789_15245.
* ITP => IDP. ITP + H2O <=> IDP + Orthophosphate (R00719, EC 3.6.1.73). Catalysed by inosine/xanthosine triphosphatase: CI789_05350, CI789_15245.
* IDP <=> ITP. ATP + IDP <=> ADP + ITP (R00722, EC 2.7.4.6). Catalysed by nucleoside-diphosphate kinase: CI789_01475.
* dAMP <=> dADP. ATP + dAMP <=> ADP + dADP (R01547, EC 2.7.4.3). Catalysed by adenylate kinase: CI789_13250.
* dAMP => Deoxyadenosine. dAMP + H2O <=> Deoxyadenosine + Orthophosphate (R02088, EC 3.1.3.5, 3.1.3.89). Catalysed by 5'-nucleotidase: CI789_12505; 5'/3'-nucleotidase: CI789_00710; 5'-deoxynucleotidase: CI789_03280; 5'-nucleotidase / UDP-sugar diphosphatase: ushA.
* Deoxyadenosine => Deoxyinosine. Deoxyadenosine + H2O <=> Deoxyinosine + Ammonia (R02556, EC 3.5.4.4). Catalysed by adenosine deaminase: CI789_08665.
* Deoxyadenosine <=> Adenine. Deoxyadenosine + Orthophosphate <=> Adenine + 2-Deoxy-D-ribose 1-phosphate (R02557, EC 2.4.2.1). Catalysed by purine-nucleoside phosphorylase: deoD.

## Modules complete in this genome
* Adenine ribonucleotide biosynthesis, IMP => ADP,ATP (M00049)
* Guanine ribonucleotide biosynthesis, IMP => GDP,GTP (M00050)
* Pyrimidine ribonucleotide biosynthesis, UMP => UDP/UTP,CDP/CTP (M00052)
* Deoxyribonucleotide biosynthesis, ADP/GDP/CDP/UDP => dATP/dGTP/dCTP/dUTP (M00053)
* Pyrimidine deoxyribonucleotide biosynthesis, UDP => dTTP (M00938)
